faecalibacterium_taiwanense (brovolia/bacmodel): pyruvate fermentation to (R)-acetoin II
Organism: Faecalibacterium taiwanense
7 reactions and 1 gene.

- H+ + 2 Pyruvate => CO2 + ALCTT in the cytosol. pyruvate:pyruvate acetaldehydetransferase (decarboxylating) (EC 2.2.1.6), encoded by scaffold6_size222276_24.
- ALCTT + TPP <=> Pyruvate + 2-Hydroxyethyl-ThPP in the cytosol. 2-Acetolactate pyruvate-lyase (carboxylating) (EC 2.2.1.6), encoded by scaffold6_size222276_24.
- H+ + Pyruvate + TPP => CO2 + 2-Hydroxyethyl-ThPP in the cytosol. pyruvate:thiamin diphosphate acetaldehydetransferase (decarboxylating) (EC 2.2.1.6), encoded by scaffold6_size222276_24.
- 2-Hydroxyethyl-ThPP + 2-Oxobutyrate <=> TPP + 2-Aceto-2-hydroxybutanoate in the cytosol. (S)-2-Aceto-2-hydroxybutanoate pyruvate-lyase (carboxylating) (EC 2.2.1.6), encoded by scaffold6_size222276_24.
- TPP + (2S)-2-hydroxy-2-methyl-3-oxobutanoate <=> Pyruvate + 2-Hydroxyethyl-ThPP in the cytosol. (S)-2-Acetolactate pyruvate-lyase (carboxylating) (EC 2.2.1.6), encoded by scaffold6_size222276_24.
- H+ + Pyruvate + 2-Oxobutyrate => CO2 + 2-Aceto-2-hydroxybutanoate in the cytosol. pyruvate:2-oxobutanoate acetaldehydetransferase (decarboxylating) (EC 2.2.1.6), encoded by scaffold6_size222276_24.
- H+ + 2 Pyruvate => CO2 + (2S)-2-hydroxy-2-methyl-3-oxobutanoate in the cytosol. pyruvate:pyruvate acetaldehydetransferase (decarboxylating) (EC 2.2.1.6), encoded by scaffold6_size222276_24.